One subsystem of PlantCoreMetabolism v1.3.0 (cropsinsilico/tissue-specific-FBA-models), a genome-scale metabolic model of an organism or community that the file does not name: 4 reactions and 21 genes.

reaction | equation | compartment | EC | gene rule | PMID
2.7.7.13-RXN:Mannose-1-phosphate guanylyltransferase | 0.65 GTP + H+ + MANNOSE-1P + 0.35 aGTP => 0.35 aPPI + 0.65 PPi + GDP-MANNOSE | c1 | 2.7.7.13 | Glyma.11G223700 or Glyma.18G034400 or Glyma.19G050100 or Glyma.06G186400 or Glyma.04G178400 or Glyma.14G065900 or Glyma.02G250800 or Glyma.11G223500 or Glyma.19G072300 | -
PGLUCISOM-RXN:Glucose-6-phosphate isomerase | GLC-6-P <=> FRUCTOSE-6P | c1 | 5.3.1.9 | Glyma.06G094300 or Glyma.19G017200 or Glyma.06G093100 or Glyma.14G180500 or Glyma.06G094300 or Glyma.04G092400 or Glyma.06G032500 or Glyma.14G180500 or Glyma.04G092400 or Glyma.06G093100 or Glyma.02G212600 or Glyma.02G212600 or Glyma.04G032600 | -
MANNPISOM-RXN:Mannose-6-phosphate isomerase | FRUCTOSE-6P <=> MANNOSE-6P | c1 | 5.3.1.8 | Glyma.18G296300 or Glyma.08G365900 or Glyma.19G049300 or Glyma.13G045700 | -
PGLUCISOM-RXN:Glucose-6-phosphate isomerase | GLC-6-P <=> FRUCTOSE-6P | compartment p1 | 5.3.1.9 | Glyma.06G094300 or Glyma.19G017200 or Glyma.06G093100 or Glyma.14G180500 or Glyma.06G094300 or Glyma.04G092400 or Glyma.06G032500 or Glyma.14G180500 or Glyma.04G092400 or Glyma.06G093100 or Glyma.02G212600 or Glyma.02G212600 or Glyma.04G032600 | -

Genes: Glyma.18G296300, Glyma.08G365900, Glyma.19G049300, Glyma.13G045700, Glyma.11G223700, Glyma.18G034400, Glyma.19G050100, Glyma.06G186400, Glyma.04G178400, Glyma.14G065900, Glyma.02G250800, Glyma.11G223500, Glyma.19G072300, Glyma.06G094300, Glyma.19G017200, Glyma.06G093100, Glyma.14G180500, Glyma.04G092400, Glyma.06G032500, Glyma.02G212600, Glyma.04G032600

Subsystem: GDP-mannosebiosynthesisII